Purine metabolism in Xanthomonas oryzae pv. oryzicola BLS256
Subsystem of Path2Models BMID000000142697, a genome-scale metabolic model of Xanthomonas oryzae pv. oryzicola BLS256. It holds 76 reactions and 60 genes.
The model assigns no subsystems; reactions are grouped by the KEGG pathway of their KEGG reaction, so a group may be only a fragment of its pathway. Arrows are two-way because the pipeline did not curate directions.

reaction | equation | compartment | EC | gene rule | PMID
MNXR4545_i: ATP:pyruvate 2-O-phosphotransferase | pyruvate + ATP <=> H(+) + ADP + phosphoenolpyruvate | intracellular | 2.7.1.40 | XOC_3587 or XOC_2427 or XOC_2661 | -
MNXR59149_i: GTP:pyruvate 2-O-phosphotransferase | H(+) + pyruvate + GTP <=> H(+) + GDP(2-) + phosphoenolpyruvate | intracellular | 2.7.1.40 | XOC_3587 or XOC_2427 | -
MNXR55888_i: 2'-Deoxyguanosine 5'-diphosphate:oxidized-thioredoxin 2'-oxidoreductase | thioredoxin + GDP(2-) <=> thioredoxin disulfide + H2O + dGDP | intracellular | 1.17.4.1 | XOC_0454 or XOC_0455 | -
MNXR55214_i: ATP:dGMP phosphotransferase | dGDP + ADP <=> ATP + dGMP(2-) | intracellular | 2.7.4.12, 2.7.4.8 | XOC_3652 | -
MNXR3881_i: 2'-Deoxyguanosine 5'-monophosphate phosphohydrolase | H2O + dGMP(2-) <=> 2'-deoxyguanosine + phosphate | intracellular | 3.1.3.2, 3.1.3.31, 3.1.3.5, 3.1.3.6, 3.6.1.11 | XOC_0425 or XOC_1825 or XOC_2788 | -
MNXR1527_i: ATP:deoxyguanosine 5'-phosphotransferase | H(+) + dGMP(2-) + ADP <=> ATP + 2'-deoxyguanosine | intracellular | 2.7.1.113, 2.7.1.74 | XOC_0425 or XOC_1825 or XOC_2788 | -
MNXR3894_i: 2'-Deoxyguanosine 5'-triphosphate diphosphohydrolase | H2O + dGTP(3-) <=> H(+) + diphosphate(3-) + dGMP(2-) | intracellular | 3.5.4.25, 3.6.1.-, 3.6.1.19, 3.6.1.23, 3.6.1.55, 3.6.1.56 | XOC_3656 | -
MNXR55597_i: 5-phosphoribosylamine:diphosphate phospho-alpha-D-ribosyltransferase (glutamate-amidating) | H2O + L-glutamine zwitterion + 5-phosphoribosyl diphosphate <=> diphosphate(3-) + 5-phosphonato-D-ribosylaminium(1-) + L-glutamate | intracellular | 2.4.2.14 | XOC_1105 | -
MNXR32727_i: Xanthosine-5'-phosphate:L-glutamine amido-ligase (AMP-forming) | H2O + 5'-xanthylate(2-) + ATP + L-glutamine zwitterion <=> 2 H(+) + diphosphate(3-) + GMP(3-) + AMP + L-glutamate | intracellular | 6.3.4.1, 6.3.5.2 | XOC_2679 or XOC_4487 | -
MNXR55855_i: 5'-Phosphoribosylformylglycinamide:L-glutamine amido-ligase (ADP-forming) | H2O + ATP + L-glutamine zwitterion + N(2)-formyl-N(1)-(5-phospho-D-ribosyl)glycinamide(2-) <=> H(+) + 2-(Formamido)-N1-(5-prime-phosphoribosyl)acetamidine + ADP + L-glutamate + phosphate | intracellular | 6.3.5.3 | XOC_3809 | -
MNXR55853_i: 2-(Formamido)-N1-(5-phosphoribosyl)acetamidine cyclo-ligase (ADP-forming) | H(+) + ATP + 2-(Formamido)-N1-(5-prime-phosphoribosyl)acetamidine <=> H(+) + 5-amino-1-(5-phosphonato-D-ribosyl)imidazol-3-ium + ADP + phosphate | intracellular | 6.3.3.1 | XOC_1454 | -
MNXR590_i: 5-amino-1-(5-phospho-D-ribosyl)imidazole:carbon-dioxide ligase (ADP-forming) | 2 H(+) + 5-carboxylatoamino-1-(5-O-phosphonato-D-ribosyl)imidazole(3-) + ADP + phosphate <=> ATP + 5-amino-1-(5-phosphonato-D-ribosyl)imidazol-3-ium + bicarbonate | intracellular | 6.3.4.18 | XOC_2910 | -
MNXR2788_i: Xanthosine-5'-phosphate:ammonia ligase (AMP-forming) | 2 H(+) + diphosphate(3-) + GMP(3-) + AMP <=> NH4(+) + 5'-xanthylate(2-) + ATP | intracellular | 6.3.4.1, 6.3.5.2 | XOC_2679 or XOC_4487 | -
MNXR56553_i: allantoate amidinohydrolase (decarboxylating) | 2 H(+) + H2O + allantoate <=> CO(2) + NH4(+) + (S)-2-ureidoglycine | intracellular | 3.5.3.9 | XOC_4630 | -
MNXR60197_i: 2-oxo-4-hydroxy-4-carboxy-5-ureidoimidazoline decarboxylase | H(+) + 5-hydroxy-2-oxo-4-ureido-2,5-dihydro-1H-imidazole-5-carboxylate <=> CO(2) + Allantoin | intracellular | 4.1.1.-, 4.1.1.n1 | XOC_4626 | -
MNXR3100_i: IMP:NAD+ oxidoreductase | H(+) + NADH(2-) + 5'-xanthylate(2-) <=> IMP(2-) + H2O + NAD(+) | intracellular | 1.1.1.205 | XOC_2680 | -
MNXR54990_i: IMP:L-aspartate ligase (GDP-forming) | H(+) + IMP(2-) + L-aspartate(1-) + GTP <=> 2 H(+) + GDP(2-) + N(6)-(1,2-dicarboxylatoethyl)-AMP(4-) + phosphate | intracellular | 6.3.4.4 | XOC_1213 | -
MNXR514_i: N6-(1,2-dicarboxyethyl)AMP AMP-lyase (fumarate-forming) | AMP + fumarate(2-) <=> N(6)-(1,2-dicarboxylatoethyl)-AMP(4-) | intracellular | 4.3.2.2 | XOC_1758 | -
MNXR55568_i: ATP:GMP phosphotransferase | H(+) + GMP(3-) + ATP <=> GDP(2-) + ADP | intracellular | 2.7.4.8 | XOC_3652 | -
MNXR55843_i: guanosine-3',5'-bis(diphosphate) 3'-diphosphohydrolase | H(+) + guanosine 3',5'-bis(diphosphate) + H2O <=> diphosphate(3-) + GDP(2-) | intracellular | 3.1.7.2 | XOC_3650 | -
MNXR59154_i: polyribonucleotide:phosphate guanylyltransferase | A 3'-phosphopolynucleotide + phosphate <=> GDP(2-) + A 3'-phosphopolynucleotide | intracellular | 2.7.7.8 | XOC_2915 | -
MNXR59152_i: polyribonucleotide:phosphate adenylyltransferase | A 3'-phosphopolynucleotide + phosphate <=> A 3'-phosphopolynucleotide + ADP | intracellular | 2.7.7.8 | XOC_2915 | -
MNXR59150_i: ATP:polynucleotide adenylyltransferase | ATP + A 3'-phosphopolynucleotide <=> diphosphate(3-) + A 3'-phosphopolynucleotide | intracellular | 2.7.7.19, 2.7.7.48, 2.7.7.6 | XOC_1021 or XOC_1022 or XOC_1055 or XOC_3651 | -
MNXR59156_i: GTP:RNA guanylyltransferase (DNA-directed) | A 3'-phosphopolynucleotide + GTP <=> diphosphate(3-) + A 3'-phosphopolynucleotide | intracellular | 2.7.7.48, 2.7.7.6 | XOC_1021 or XOC_1022 or XOC_1055 or XOC_3651 | -
MNXR14582_i: Deoxyadenosine 5'-triphosphate:DNA deoxynucleotidyltransferase (DNA-directed) | diphosphate(3-) + DNA <=> dATP + DNA | intracellular | 2.7.7.7 | XOC_0003 or XOC_0405 or XOC_1145 or XOC_1159 or XOC_1180 or XOC_1668 or XOC_3085 or XOC_3819 | -
MNXR55765_i: ATP:dADP phosphotransferase | ATP + dADP <=> dATP + ADP | intracellular | 2.7.4.6 | XOC_2427 or XOC_3587 | -
MNXR59224_i: dATP:pyruvate 2-O-phosphotransferase | pyruvate + dATP <=> H(+) + dADP + phosphoenolpyruvate | intracellular | 2.7.1.40 | XOC_3587 or XOC_2427 | -
MNXR55886_i: 2'-Deoxyadenosine 5'-diphosphate:oxidized-thioredoxin 2'-oxidoreductase | thioredoxin + ADP <=> thioredoxin disulfide + H2O + dADP | intracellular | 1.17.4.1 | XOC_0454 or XOC_0455 | -
MNXR55198_i: ATP:dAMP phosphotransferase | dADP + ADP <=> ATP + dAMP | intracellular | 2.7.4.11, 2.7.4.3 | XOC_3699 | -
MNXR3879_i: 2'-Deoxyadenosine 5'-monophosphate phosphohydrolase | H2O + dAMP <=> 2'-deoxyadenosine + phosphate | intracellular | 3.1.3.5 | XOC_0425 or XOC_1825 or XOC_2788 | -
MNXR1405_i: ATP:deoxyadenosine 5'-phosphotransferase | H(+) + dAMP + ADP <=> ATP + 2'-deoxyadenosine | intracellular | 2.7.1.74, 2.7.1.76 | XOC_0425 or XOC_1825 or XOC_2788 | -
MNXR59293_i: dGTP:pyruvate 2-O-phosphotransferase | pyruvate + dGTP(3-) <=> H(+) + dGDP + phosphoenolpyruvate | intracellular | 2.7.1.40 | XOC_3587 or XOC_2427 | -
MNXR55762_i: ATP:dGDP phosphotransferase | H(+) + ATP + dGDP <=> dGTP(3-) + ADP | intracellular | 2.7.4.6 | XOC_2427 or XOC_3587 | -
MNXR14583_i: Deoxyguanosine 5'-triphosphate:DNA deoxynucleotidyltransferase (DNA-directed) | diphosphate(3-) + DNA <=> dGTP(3-) + DNA | intracellular | 2.7.7.7 | XOC_0003 or XOC_0405 or XOC_1145 or XOC_1159 or XOC_1180 or XOC_1668 or XOC_3085 or XOC_3819 | -
MNXR54984_i: AMP:diphosphate phospho-D-ribosyltransferase | adenine + 5-phosphoribosyl diphosphate <=> diphosphate(3-) + AMP | intracellular | 2.4.2.7, 2.4.2.8 | XOC_2110 | -
MNXR55640_i: IMP:diphosphate phospho-D-ribosyltransferase | hypoxanthine + 5-phosphoribosyl diphosphate <=> diphosphate(3-) + IMP(2-) | intracellular | 2.4.2.8 | XOC_3171 | -
MNXR3873_i: Inosine 5'-monophosphate phosphohydrolase | inosine + phosphate <=> IMP(2-) + H2O | intracellular | 3.1.3.1, 3.1.3.31, 3.1.3.5 | XOC_0425 or XOC_1825 or XOC_2788 | -
MNXR3904_i: Inosine 5'-triphosphate pyrophosphohydrolase | H2O + ITP(3-) <=> H(+) + diphosphate(3-) + IMP(2-) | intracellular | 3.6.1.-, 3.6.1.19, 3.6.1.8 | XOC_3250 or XOC_3656 | -
MNXR3099_i: IMP 1,2-hydrolase (decyclizing) | IMP(2-) + H2O <=> 5-formamido-1-(5-phospho-D-ribosyl)imidazole-4-carboxamide(2-) | intracellular | 2.1.2.3, 3.5.4.10 | XOC_4172 | -
MNXR588_i: 10-Formyltetrahydrofolate:5'-phosphoribosyl-5-amino-4-imidazolecarboxamide formyltransferase | 10-formyltetrahydrofolate(2-) + 5-amino-1-(5-phospho-D-ribosyl)imidazole-4-carboxamide(2-) <=> 5-formamido-1-(5-phospho-D-ribosyl)imidazole-4-carboxamide(2-) + (6S)-5,6,7,8-tetrahydrofolate | intracellular | 2.1.2.3 | XOC_4172 or XOC_1303 or XOC_1451 | -
MNXR589_i: 5-formaminoimidazole-4-carboxamide-1-beta-D-ribofuranosyl 5'-monophosphate synthetase | ATP + 5-amino-1-(5-phospho-D-ribosyl)imidazole-4-carboxamide(2-) + formate <=> 5-formamido-1-(5-phospho-D-ribosyl)imidazole-4-carboxamide(2-) + ADP + phosphate | intracellular | 6.3.4.- | XOC_4172 | -
MNXR2551_i: 10-Formyltetrahydrofolate:5'-phosphoribosylglycinamide formyltransferase | H(+) + N(2)-formyl-N(1)-(5-phospho-D-ribosyl)glycinamide(2-) + (6S)-5,6,7,8-tetrahydrofolate <=> 10-formyltetrahydrofolate(2-) + N(1)-(5-phospho-D-ribosyl)glycinamide(1-) | intracellular | 2.1.2.2 | XOC_1303 or XOC_1451 or XOC_4172 | -
MNXR4421_i: 5-Phospho-D-ribosylamine:glycine ligase (ADP-forming) | H(+) + N(1)-(5-phospho-D-ribosyl)glycinamide(1-) + ADP + phosphate <=> glycine + ATP + 5-phosphonato-D-ribosylaminium(1-) | intracellular | 6.3.4.13 | XOC_4173 | -
MNXR56494_i: 5'-Inosinate phosphoribohydrolase | hypoxanthine + D-ribose 5-phosphate <=> IMP(2-) + H2O | intracellular | 3.2.2.12 | XOC_3171 | -
MNXR56050_i: XMP:pyrophosphate phosphoribosyltransferase | 9H-xanthine + 5-phosphoribosyl diphosphate <=> diphosphate(3-) + 5'-xanthylate(2-) | intracellular | 2.4.2.22, 2.4.2.8 | XOC_3171 | -
MNXR55611_i: GMP:diphosphate 5-phospho-alpha-D-ribosyltransferase | guanine + 5-phosphoribosyl diphosphate <=> diphosphate(3-) + GMP(3-) | intracellular | 2.4.2.22, 2.4.2.7, 2.4.2.8 | XOC_3171 or XOC_2110 | -
MNXR3882_i: Guanosine 5'-monophosphate phosphohydrolase | guanosine + phosphate <=> GMP(3-) + H2O | intracellular | 3.1.3.1, 3.1.3.2, 3.1.3.25, 3.1.3.31, 3.1.3.5, 3.1.3.6, 3.6.1.11 | XOC_0425 or XOC_1825 or XOC_2788 | -
MNXR3897_i: GTP diphosphohydrolase (diphosphate-forming) | H2O + GTP <=> H(+) + diphosphate(3-) + GMP(3-) | intracellular | 3.5.4.25, 3.6.1.19, 3.6.1.55, 3.6.1.8, 3.6.1.9 | XOC_3250 or XOC_3656 | -
MNXR4764_i: ATP:sulfate adenylyltransferase | H(+) + ATP + sulfate <=> diphosphate(3-) + adenosine 5'-phosphosulfate | intracellular | 2.7.7.4 | XOC_3568 or XOC_3569 | -
MNXR513_i: ATP:adenylylsulfate 3'-phosphotransferase | H(+) + 3'-phosphoadenosine-5'-phosphosulfate + ADP <=> adenosine 5'-phosphosulfate + ATP | intracellular | 2.7.1.25 | XOC_3568 or XOC_3251 | -
MNXR3896_i: XTP pyrophosphohydrolase | H(+) + diphosphate(3-) + 5'-xanthylate(2-) <=> XTP(3-) + H2O | intracellular | 3.6.1.-, 3.6.1.19 | XOC_3656 | -
MNXR3901_i: ATP diphosphohydrolase (diphosphate-forming) | H2O + ATP <=> H(+) + diphosphate(3-) + AMP | intracellular | 3.6.1.8, 6.5.1.1, 6.5.1.3 | XOC_3250 | -
MNXR55792_i: 2'-Deoxyinosine-5'-triphosphate pyrophosphohydrolase | dITP + H2O <=> H(+) + diphosphate(3-) + dIMP | intracellular | 3.6.1.-, 3.6.1.19 | XOC_3656 | -
MNXR54985_i: 1-(5'-Phosphoribosyl)-5-amino-4-imidazolecarboxamide:pyrophosphate phosphoribosyltransferase | 5-phosphoribosyl diphosphate + 5-amino-4-imidazolecarboxyamide <=> diphosphate(3-) + 5-amino-1-(5-phospho-D-ribosyl)imidazole-4-carboxamide(2-) | intracellular | 2.4.2.7 | XOC_2110 | -
MNXR515_i: 1-(5'-Phosphoribosyl)-5-amino-4-(N-succinocarboxamide)-imidazole AMP-lyase | (2S)-2-[5-amino-1-(5-O-phosphonato-beta-D-ribosyl)imidazole-4-carboxamido]succinate <=> 5-amino-1-(5-phospho-D-ribosyl)imidazole-4-carboxamide(2-) + fumarate(2-) | intracellular | 4.3.2.2 | XOC_1758 | -
MNXR3872_i: Xanthosine 5'-phosphate phosphohydrolase | H2O + 5'-xanthylate(2-) <=> xanthosine + phosphate | intracellular | 3.1.3.5 | XOC_0425 or XOC_1825 or XOC_2788 | -
MNXR55757_i: ATP:GDP phosphotransferase | H(+) + GTP + ADP <=> ATP + GDP(2-) | intracellular | 2.7.4.6, 2.7.4.8 | XOC_2427 or XOC_3587 | -
MNXR3054_i: hypoxanthine:NAD+ oxidoreductase | H2O + hypoxanthine + NAD(+) <=> H(+) + NADH(2-) + 9H-xanthine | intracellular | 1.1.1.204, 1.17.1.4 | XOC_1518 or XOC_1519 or XOC_1520 | -
MNXR5348_i: xanthine:NAD+ oxidoreductase | H(+) + NADH(2-) + 7,9-dihydro-1H-purine-2,6,8(3H)-trione <=> 9H-xanthine + H2O + NAD(+) | intracellular | 1.1.1.204, 1.17.1.4 | XOC_1518 or XOC_1519 or XOC_1520 | -
MNXR5351_i: Hypoxanthine:oxygen oxidoreductase | H2O + hypoxanthine + dioxygen <=> 9H-xanthine + hydrogen peroxide | intracellular | 1.17.1.4, 1.17.3.2, 1.2.3.11 | XOC_1518 or XOC_1519 or XOC_1520 | -
MNXR5352_i: Xanthine:oxygen oxidoreductase | hydrogen peroxide + 7,9-dihydro-1H-purine-2,6,8(3H)-trione <=> 9H-xanthine + H2O + dioxygen | intracellular | 1.17.3.2 | XOC_1518 or XOC_1519 or XOC_1520 | -
MNXR55861_i: ATP:D-ribose-5-phosphate diphosphotransferase | H(+) + AMP + 5-phosphoribosyl diphosphate <=> ATP + D-ribose 5-phosphate | intracellular | 2.7.6.1 | XOC_1005 | -
MNXR55844_i: D-Ribose 1,5-phosphomutase | alpha-D-ribose 1-phosphate(2-) <=> D-ribose 5-phosphate | intracellular | 5.4.2.2, 5.4.2.7 | XOC_3841 or XOC_4230 | -
MNXR54983_i: ADP-ribose ribophosphohydrolase | H2O + ADP-D-ribose <=> 2 H(+) + AMP + D-ribose 5-phosphate | intracellular | 3.6.1.-, 3.6.1.13, 3.6.1.21, 3.6.1.53 | XOC_0965 or XOC_3252 | -
MNXR4425_i: 1-(5-Phosphoribosyl)-5-amino-4-carboxyimidazole:L-aspartate ligase (ADP-forming) | H(+) + (2S)-2-[5-amino-1-(5-O-phosphonato-beta-D-ribosyl)imidazole-4-carboxamido]succinate + ADP + phosphate <=> ATP + L-aspartate(1-) + 5-amino-1-(5-phosphonato-D-ribosyl)imidazole-4-carboxylate | intracellular | 6.3.2.6 | XOC_4216 | -
MNXR591_i: 5-carboxyamino-1-(5-phospho-D-ribosyl)imidazole carboxymutase | 5-amino-1-(5-phosphonato-D-ribosyl)imidazole-4-carboxylate <=> 5-carboxylatoamino-1-(5-O-phosphonato-D-ribosyl)imidazole(3-) | intracellular | 5.4.99.18 | XOC_2911 | -
MNXR883_i: ATP:ADP phosphatransferase | ATP + ADP <=> ATP + ADP | intracellular | 2.4.2.12, 2.7.4.6, 3.6.4.10 | XOC_2427 or XOC_3587 | -
MNXR479_i: ATP:AMP phosphotransferase | AMP + ATP <=> 2 ADP | intracellular | 2.7.4.3 | XOC_3699 | -
MNXR486_i: ATP:adenosine 5'-phosphotransferase | H(+) + AMP + ADP <=> adenosine + ATP | intracellular | 2.7.1.20, 2.7.1.74 | XOC_0710 or XOC_0425 or XOC_1825 or XOC_2788 | -
MNXR3880_i: Adenosine 5'-monophosphate phosphohydrolase | adenosine + phosphate <=> AMP + H2O | intracellular | 3.1.3.1, 3.1.3.2, 3.1.3.31, 3.1.3.5, 3.1.3.6, 3.6.1.11, 3.6.1.5, 3.6.1.9 | XOC_0425 or XOC_1825 or XOC_2788 or XOC_0710 | -
MNXR55766_i: ATP:IDP phosphotransferase | H(+) + ATP + IDP <=> ITP(3-) + ADP | intracellular | 2.7.4.6 | XOC_2427 | -
MNXR55609_i: guanosine 3'-diphosphate 5'-triphosphate 5'-phosphohydrolase | 2 H(+) + guanosine 3',5'-bis(diphosphate) + phosphate <=> H(+) + guanosine 3'-diphosphate 5'-triphosphate + H2O | intracellular | 3.6.1.11, 3.6.1.40 | XOC_1113 | -
MNXR55610_i: ATP:GTP 3'-diphosphotransferase | H(+) + AMP + guanosine 3'-diphosphate 5'-triphosphate <=> ATP + GTP | intracellular | 2.7.6.5 | XOC_3317 | -
MNXR734_i: P1,P4-bis(5'-adenosyl)-tetraphosphate nucleotidebisphosphohydrolase | 2 H(+) + 2 ADP <=> P(1),P(4)-bis(5'-adenosyl) tetraphosphate(4-) + H2O | intracellular | 3.6.1.41 | XOC_0912 | -
MNXR892_i: ATP phosphohydrolase | H2O + ATP <=> H(+) + ADP + phosphate | intracellular | 3.6.3.6 | XOC_3250 | -
MNXR55758_i: ATP:dIDP phosphotransferase | dIDP + ATP <=> dITP + ADP | intracellular | 2.7.4.6 | XOC_2427 | -